One subsystem of SRR9219898.asm1 (Gibbons-Lab/2021_microbiome_course_data), a genome-scale metabolic model of an organism or community that the file does not name: 5 reactions and 5 genes.
The model file names no subsystems; reactions are grouped by the subsystem or pathway that their identifiers have in BiGG, VMH, KEGG or MetaCyc, so a group may be only a fragment of its pathway.

1. 3  nucleotidase  guanosine 3  phosphate, EC 3.1.3.6
   Guanosine 3 phosphate + H2O ⇌ Guanosine + Phosphate  (cytosol)
   Genes: k141_235_85

2. Deoxycytidine kinase, EC 2.7.1.145, 2.7.1.213, 2.7.1.74
   ATP + Deoxycytidine → ADP + DCMP + H+  (cytosol)
   Genes: k141_140_62

3. Phosphoribosylformylglycinamidine synthase, EC 6.3.5.3
   ATP + N2-Formyl-N1-(5-phospho-D-ribosyl)glycinamide + L-Glutamine + H2O → ADP + 2-(Formamido)-N1-(5-phospho-D-ribosyl)acetamidine + L-Glutamate + 2 H+ + Phosphate  (cytosol)
   Genes: k141_94_78

4. Phosphoribosylaminoimidazole synthetase, EC 6.3.3.1
   ATP + 2-(Formamido)-N1-(5-phospho-D-ribosyl)acetamidine → ADP + 5-amino-1-(5-phospho-D-ribosyl)imidazole + H+ + Phosphate  (cytosol)
   Genes: k141_94_18

5. Uricase, EC 1.7.3.3
   2 H2O + O2 + Urate → Allantoin + CO2 + Hydrogen peroxide  (cytosol)
   Genes: k141_233_5

Genes: k141_235_85, k141_140_62, k141_94_18, k141_94_78, k141_233_5

Subsystem: Nucleotides and nucleic acids